Cardiolipin Biosynthesis CL(16:0/22:5(7Z,10Z,13Z,16Z,19Z)/20:3(11Z,14Z,17Z)/16:0) (SMP0208069)

Organism: Homo sapiens
Category: Metabolic

Summary
Cardiolipin (CL) is an important component of the inner mitochondrial membrane where it constitutes about 20% of the total lipid composition. It is essential for the optimal function of numerous enzymes that are involved in mitochondrial energy metabolism (Wikipedia). Cardiolipin biosynthesis occurs mainly in the mitochondria, but there also exists an alternative synthesis route for CDP-diacylglycerol that takes place in the endoplasmic reticulum. This second route may supplement this pathway. All membrane-localized enzymes are coloured dark green in the image. First, dihydroxyacetone phosphate (or glycerone phosphate) from glycolysis is used by the cytosolic enzyme glycerol-3-phosphate dehydrogenase [NAD(+)] to synthesize sn-glycerol 3-phosphate. Second, the mitochondrial outer membrane enzyme glycerol-3-phosphate acyltransferase esterifies an acyl-group to the sn-1 position of sn-glycerol 3-phosphate to form 1-acyl-sn-glycerol 3-phosphate (lysophosphatidic acid or LPA). Third, the enzyme 1-acyl-sn-glycerol-3-phosphate acyltransferase converts LPA into phosphatidic acid (PA or 1,2-diacyl-sn-glycerol 3-phosphate) by esterifying an acyl-group to the sn-2 position of the glycerol backbone. PA is then transferred to the inner mitochondrial membrane to continue cardiolipin synthesis. Fourth, magnesium-dependent phosphatidate cytidylyltransferase catalyzes the conversion of PA into CDP-diacylglycerol. Fifth, CDP-diacylglycerol--glycerol-3-phosphate 3-phosphatidyltransferase synthesizes phosphatidylglycerophosphate (PGP). Sixth, phosphatidylglycerophosphatase and protein-tyrosine phosphatase dephosphorylates PGP to form phosphatidylglycerol (PG). Last, cardiolipin synthase catalyzes the synthesis of cardiolipin by transferring a phosphatidyl group from a second CDP-diacylglycerol to PG. It requires a divalent metal cation cofactor.

Proteins
Glycerol-3-phosphate dehydrogenase [NAD(+)], cytoplasmic (GPD1, P21695); 1-Acyl-sn-glycerol-3-phosphate acyltransferase epsilon (AGPAT5, Q9NUQ2); Phosphatidate cytidylyltransferase 2 (CDS2, O95674); CDP-diacylglycerol--glycerol-3-phosphate 3-phosphatidyltransferase, mitochondrial (PGS1, Q32NB8); Phosphatidylglycerophosphatase and protein-tyrosine phosphatase 1 (PTPMT1, Q8WUK0); Cardiolipin synthase (CRLS1, Q9UJA2); Glycerol-3-phosphate acyltransferase

Genes in the diagram
GPAM

Metabolites
CDP-DG(16:0/22:5(7Z,10Z,13Z,16Z,19Z)); Clupanodonoyl-CoA; Coenzyme A; Cytidine monophosphate; Cytidine triphosphate; Dihydroxyacetone phosphate; Glycerol 3-phosphate; Hydrogen Ion; LysoPA(16:0/0:0); NAD; NADH; PA(16:0/22:5(7Z,10Z,13Z,16Z,19Z)); PG(16:0/16:0); PGP(16:0/22:5(7Z,10Z,13Z,16Z,19Z)); Phosphate; Pyrophosphate; Water

Reactions among these elements
1. Dihydroxyacetone phosphate + NADH => Glycerol 3-phosphate + NAD; catalysed by Glycerol-3-phosphate dehydrogenase [NAD(+)], cytoplasmic (GPD1)
2. LysoPA(16:0/0:0) + Clupanodonoyl-CoA => PA(16:0/22:5(7Z,10Z,13Z,16Z,19Z)) + Coenzyme A; catalysed by 1-Acyl-sn-glycerol-3-phosphate acyltransferase epsilon (AGPAT5)
3. Cytidine triphosphate + PA(16:0/22:5(7Z,10Z,13Z,16Z,19Z)) => Pyrophosphate + CDP-DG(16:0/22:5(7Z,10Z,13Z,16Z,19Z)); catalysed by Phosphatidate cytidylyltransferase 2 (CDS2)
4. CDP-DG(16:0/22:5(7Z,10Z,13Z,16Z,19Z)) + Glycerol 3-phosphate => PGP(16:0/22:5(7Z,10Z,13Z,16Z,19Z)) + Cytidine monophosphate; catalysed by CDP-diacylglycerol--glycerol-3-phosphate 3-phosphatidyltransferase, mitochondrial (PGS1)

References
PMID 16678169, PMID 21173190, PMID 22409430, PMID 18238778, PMID 24549054, PMID 7772607, PMID 14702039, PMID 17974005